Path2Models BMID000000140431: Histidine metabolism
Organism: Hydrogenobaculum sp. SN
9 reactions and 9 genes.
The model assigns no subsystems; reactions are grouped by the KEGG pathway of their KEGG reaction, so a group may be only a fragment of its pathway. Arrows are two-way because the pipeline did not curate directions.

- ATP + 5-phosphoribosyl diphosphate <-> diphosphate(3-) + 1-(5-phospho-D-ribosyl)-ATP in the intracellular. 1-(5-phospho-D-ribosyl)-ATP:diphosphate phospho-alpha-D-ribosyl-transferase (EC 2.4.2.17), encoded by HydSN_0438 or HydSN_0635. KEGG R01071.
- H(+) + diphosphate(3-) + 1-(5-phosphoribosyl)-5'-AMP <-> 1-(5-phospho-D-ribosyl)-ATP + H2O in the intracellular. Phosphoribosyl-ATP pyrophosphohydrolase (EC 3.6.1.31), encoded by HydSN_0883. KEGG R04035.
- 3-(imidazol-4-yl)-2-oxopropyl phosphate(2-) + L-glutamate <-> L-histidinol phosphate(1-) + 2-oxoglutarate in the intracellular. 5-Amino-2-oxopentanoate:2-oxoglutarate aminotransferase (EC 2.6.1.9), encoded by HydSN_1116. KEGG R03243.
- 3-(imidazol-4-yl)-2-oxopropyl phosphate(2-) + H2O <-> D-erythro-1-(imidazol-4-yl)glycerol 3-phosphate(2-) in the intracellular. D-erythro-1-(Imidazol-4-yl)glycerol 3-phosphate hydro-lyase (EC 4.2.1.19), encoded by HydSN_0367. KEGG R03457.
- H(+) + D-erythro-1-(imidazol-4-yl)glycerol 3-phosphate(2-) + 5-amino-1-(5-phospho-D-ribosyl)imidazole-4-carboxamide(2-) + L-glutamate <-> 5-[(5-phospho-1-deoxy-D-ribulos-1-ylimino)methylamino]-1-(5-phospho-D-ribosyl)imidazole-4-carboxamide + L-glutamine zwitterion in the intracellular. R04558 (EC 2.4.2.-, 4.1.3.-), encoded by HydSN_0447 or HydSN_1403. KEGG R04558.
- 1-(5-phospho-D-ribosyl)-5-[(5-phospho-D-ribosylamino)methylideneamino]imidazole-4-carboxamide(4-) <-> 5-[(5-phospho-1-deoxy-D-ribulos-1-ylimino)methylamino]-1-(5-phospho-D-ribosyl)imidazole-4-carboxamide in the intracellular. N-(5'-Phospho-D-ribosylformimino)-5-amino-1- (5''-phospho-D-ribosyl)-4-imidazolecarboxamide ketol-isomerase (EC 5.3.1.16), encoded by HydSN_0812. KEGG R04640.
- 1-(5-phospho-D-ribosyl)-5-[(5-phospho-D-ribosylamino)methylideneamino]imidazole-4-carboxamide(4-) <-> 1-(5-phosphoribosyl)-5'-AMP + H2O in the intracellular. 1-(5-phospho-D-ribosyl)-AMP 1,6-hydrolase (EC 3.5.4.19), encoded by HydSN_0883. KEGG R04037.
- H2O + L-histidinal + NAD(+) <-> 2 H(+) + NADH(2-) + L-histidine zwitterion in the intracellular. L-histidinal:NAD+ oxidoreductase (EC 1.1.1.23), encoded by HydSN_0910. KEGG R01163.
- H(+) + NADH(2-) + L-histidinal <-> L-histidinol(1+) + NAD(+) in the intracellular. L-Histidinol:NAD+ oxidoreductase (EC 1.1.1.23), encoded by HydSN_0910. KEGG R03012.